One subsystem of Fischerella-sp-NIES-3754 (paromita98/RECONSTRUCTION-OF-GENOME-SCALE-METABOLIC-MODEL), a genome-scale metabolic model of an organism or community that the file does not name: 6 reactions.

- ATP + CoA + 4-Coumarate => PPi + H+ + AMP + 4-Coumaroyl-CoA in the cytosol. 4-Coumarate:CoA ligase (AMP-forming) (EC 6.2.1.12), no gene assigned. KEGG R01616; MetaNetX MNXR94998.
- ATP + CoA + Caffeate => PPi + H+ + AMP + Caffeoyl-CoA in the cytosol. Caffeate:CoA ligase (AMP-forming) (EC 6.2.1.12), no gene assigned. KEGG R01943; MetaNetX MNXR96446.
- ATP + CoA + Ferulate => PPi + H+ + AMP + Feruloyl-CoA in the cytosol. Ferulate:CoA ligase (AMP-forming) (EC 6.2.1.12), no gene assigned. KEGG R02194; MetaNetX MNXR99582.
- ATP + CoA + Sinapate => PPi + H+ + AMP + Sinapoyl-CoA in the cytosol. Sinapate:CoA ligase (AMP-forming) (EC 6.2.1.12), no gene assigned. KEGG R02221; MetaNetX MNXR107386.
- ATP + CoA + (E)-Cinnamate => PPi + H+ + AMP + Cinnamoyl-CoA in the cytosol. trans-Cinnamate:CoA ligase (AMP-forming) (EC 6.2.1.12), no gene assigned. KEGG R02255; MetaNetX MNXR107411.
- ATP + CoA + 5-Hydroxyferulate => PPi + AMP + 5-Hydroxyferuloyl-CoA in the cytosol. 4-coumarate:CoA ligase (AMP-forming) (EC 6.2.1.12), no gene assigned. KEGG R06583; MetaNetX MNXR110369.

Subsystem: chlorogenic acid biosynthesis I